Pathway: Fructose and mannose metabolism - Arthrobacter sp. ERGS1:01
KEGG pathway are00051
Organism: Arthrobacter sp. ERGS1:01 (Prokaryotes > Bacteria > Actinomycetota > Arthrobacter)
The steps and any description are KEGG's general ones. This genome's genes are matched to them by orthology.
Class: Metabolism > Carbohydrate metabolism

GDP-Man biosynthesis, Fru-6P => GDP-Man (module M01000, complete in this genome)
(1) D-Fructose 6-phosphate <=> D-Mannose 6-phosphate. D-Mannose 6-phosphate <=> D-Fructose 6-phosphate (R00772, EC 5.3.1.8). Catalysed by mannose-6-phosphate isomerase: AL755_05795, AL755_17955.
(2) D-Mannose 6-phosphate <=> D-Mannose 1-phosphate (R01818, EC 5.4.2.8). Catalysed by phosphomannomutase: AL755_06315, manB (AL755_02455).
(3) D-Mannose 1-phosphate => GDP-mannose. GTP + D-Mannose 1-phosphate <=> Diphosphate + GDP-mannose (R00885, EC 2.7.7.13). Catalysed by mannose-1-phosphate guanylyltransferase: AL755_05555.

Further reactions
D-Fructose => D-Fructose 6-phosphate. ATP + D-Fructose <=> ADP + D-Fructose 6-phosphate (R00760, EC 2.7.1.4). Catalysed by fructokinase: AL755_00540.
D-Fructose 6-phosphate => D-Fructose 1,6-bisphosphate. ATP + D-Fructose 6-phosphate <=> ADP + D-Fructose 1,6-bisphosphate (R00756, EC 2.7.1.11). Catalysed by ATP-dependent phosphofructokinase / diphosphate-dependent phosphofructokinase: AL755_18885.
D-Fructose 1,6-bisphosphate => D-Fructose 6-phosphate. D-Fructose 1,6-bisphosphate + H2O <=> D-Fructose 6-phosphate + Orthophosphate (R00762, EC 3.1.3.11). Catalysed by fructose-1,6-bisphosphatase II: AL755_05780.
D-Fructose 6-phosphate <=> D-Fructose 1,6-bisphosphate. Diphosphate + D-Fructose 6-phosphate <=> Orthophosphate + D-Fructose 1,6-bisphosphate (R00764, EC 2.7.1.90). Catalysed by ATP-dependent phosphofructokinase / diphosphate-dependent phosphofructokinase: AL755_18885.
D-Fructose 1,6-bisphosphate <=> D-Glyceraldehyde 3-phosphate. D-Fructose 1,6-bisphosphate <=> Glycerone phosphate + D-Glyceraldehyde 3-phosphate (R01068, EC 4.1.2.13). Catalysed by fructose-bisphosphate aldolase, class II: AL755_17980, AL755_01430, AL755_06740, AL755_03735.
D-Glyceraldehyde 3-phosphate <=> Glycerone phosphate (R01015, EC 5.3.1.1). Catalysed by triosephosphate isomerase (TIM): AL755_11390.
D-Fructose 1-phosphate <=> Glycerone phosphate + D-Glyceraldehyde (R02568, EC 4.1.2.13). Catalysed by fructose-bisphosphate aldolase, class II: AL755_17980, AL755_01430, AL755_06740, AL755_03735.
D-Fructose 1-phosphate => D-Fructose 1,6-bisphosphate. ATP + D-Fructose 1-phosphate <=> ADP + D-Fructose 1,6-bisphosphate (R13203, EC 2.7.1.56). Catalysed by 1-phosphofructokinase: AL755_01015.
D-Fructose => D-Fructose 1-phosphate. Protein N(pi)-phospho-L-histidine + D-Fructose <=> Protein histidine + D-Fructose 1-phosphate (R03232, EC 2.7.1.202). Catalysed by fructose PTS system EIIA component: AL755_18260; fructose PTS system EIIBC or EIIC component: AL755_01010.
L-Rhamnose <=> L-Rhamnulose (R02437, EC 5.3.1.14). Catalysed by L-rhamnose isomerase / sugar isomerase: AL755_10325.
L-Rhamnulose => L-Rhamnulose 1-phosphate. ATP + L-Rhamnulose <=> ADP + L-Rhamnulose 1-phosphate (R03014, EC 2.7.1.5). Catalysed by rhamnulokinase: AL755_10335.
2,4-Diketo-3-deoxy-L-fuconate => (S)-Lactate. 2,4-Diketo-3-deoxy-L-fuconate + H2O <=> (S)-Lactate + Pyruvate (R10691, EC 3.7.1.26). Catalysed by 2,4-didehydro-3-deoxy-L-rhamnonate hydrolase: AL755_02470.
D-Sorbitol <=> D-Fructose. D-Sorbitol + NAD+ <=> D-Fructose + NADH + H+ (R00875, EC 1.1.1.14). Catalysed by L-iditol 2-dehydrogenase: AL755_21420.
alpha-D-Glucose <=> D-Fructose (R00878, EC 5.3.1.5). Catalysed by xylose isomerase: AL755_09855.
D-Allose 6-phosphate <=> D-Allulose 6-phosphate (R09030, EC 5.3.1.6). Catalysed by ribose 5-phosphate isomerase B: AL755_02240, AL755_13000.
L-Fucose => L-Fucono-1,5-lactone. L-Fucose + NAD+ <=> L-Fucono-1,5-lactone + NADH + H+ (R08926, EC 1.1.1.122). Catalysed by D-threo-aldose 1-dehydrogenase: AL755_02490.
L-Fucono-1,5-lactone => L-Fuconate. L-Fucono-1,5-lactone + H2O <=> L-Fuconate (R10689, EC 3.1.1.120). Catalysed by L-fucono-1,5-lactonase: AL755_02495.
L-Fuconate => 2-Dehydro-3-deoxy-L-fuconate. L-Fuconate <=> 2-Dehydro-3-deoxy-L-fuconate + H2O (R03688, EC 4.2.1.68). Catalysed by L-fuconate dehydratase: AL755_02475.
Mannitol <=> D-Fructose. Mannitol + NAD+ <=> D-Fructose + NADH + H+ (R00868, EC 1.1.1.67). Catalysed by mannitol 2-dehydrogenase: AL755_21380, AL755_17935.

Modules complete in this genome
GDP-Man biosynthesis, Fru-6P => GDP-Man (M01000)
